259.5 (emmamglass/ProbioticsAndWomensHealth): Glucosinolate biosynthesis
Organism: Sphingobacterium thalpophilum
7 reactions and 2 genes.
The model file names no subsystems; reactions are grouped by the subsystem or pathway that their identifiers have in BiGG, VMH, KEGG or MetaCyc, so a group may be only a fragment of its pathway.
Identifiers like stha:NCTC11429_02065 are KEGG genes, often of other species, which seem to stand in for this genome's matching genes.

1. 2-(2'-methylthio)ethylmalate hydroxymutase (rxn13975_c), EC 5.4.4.-
   2-(2'-Methylthio)ethylmalate ⇌ 3-(2'-Methylthio)ethylmalate  (cytosol)
   Genes: stha:NCTC11429_02065

2. 2-(3'-methylthio)heptylmalate hydroxymutase (rxn14156_c), EC 5.4.4.-
   2-(7'-Methylthio)heptylmalate ⇌ 3-(7'-Methylthio)heptylmalate  (cytosol)
   Genes: stha:NCTC11429_02065

3. 2-(3'-methylthio)butylmalate hydroxymutase (rxn14059_c), EC 5.4.4.-
   2-(4'-Methylthio)butylmalate ⇌ 3-(4'-Methylthio)butylmalate  (cytosol)
   Genes: stha:NCTC11429_02065

4. 2-(3'-methylthio)pentylmalate hydroxymutase (rxn14278_c), EC 5.4.4.-
   2-(5'-Methylthio)pentylmalate ⇌ 3-(5'-Methylthio)pentylmalate  (cytosol)
   Genes: stha:NCTC11429_02065

5. 2-(3'-methylthio)hexylmalate hydroxymutase (rxn13995_c), EC 5.4.4.-
   2-(6'-Methylthio)hexylmalate ⇌ 3-(6'-Methylthio)hexylmalate  (cytosol)
   Genes: stha:NCTC11429_02065

6. 2-(3'-methylthio)propylmalate hydroxymutase (rxn14248_c), EC 5.4.4.-
   2-(3'-Methylthio)propylmalate ⇌ 3-(3'-Methylthio)propylmalate  (cytosol)
   Genes: stha:NCTC11429_02065

7. L-methionine:2-oxo-acid aminotransferase (rxn14382_c), EC 2.6.1.-, 2.6.1.88
   2-Oxo acid + L-Methionine ⇌ 4-methylthio 2-oxobutyrate + L-Amino acid  (cytosol)
   Genes: stha:NCTC11429_01502